One subsystem of AGORA2 Cutibacterium acnes HL096PA3, a genome-scale metabolic model of Cutibacterium acnes HL096PA3, version 2.01: 8 reactions and 13 genes.

- 2-Dehydro-3-deoxy-D-galactonate 6-phosphate ⇌ Glyceraldehyde 3-phosphate + Pyruvate in the cytosol. 2-dehydro-3-deoxy-6-phosphogalactonate aldolase (EC 4.1.2.21), encoded by WP_002517487.1 or HMPREF9337_RS02175.
- 3-Ketolactose + Water ⇌ 3-Keto-beta-D-galactose + beta D-glucose in the cytosol. 3-Ketolactose galactohydrolase, encoded by WP_002516535.1 or HMPREF9337_RS08995.
- Water + Lactose → D-Galactose + D-glucose in the cytosol. b-galactosidase (EC 3.2.1.23), encoded by (HMPREF9337_RS08995 or WP_002516535.1) or (HMPREF9337_RS08995 or WP_002516535.1).
- ATP + D-Galactose → ADP + D-galactopyranose 1-phosphate + proton in the cytosol. Galactokinase (EC 2.7.1.6), encoded by WP_002518187.1 or HMPREF9337_RS10800 or WP_002515823.1 or HMPREF9337_RS00450.
- D-galactopyranose 1-phosphate + UDPglucose ⇌ D-Glucose 1-phosphate + UDP-D-galactose(2-) in the cytosol. UDPglucose-Hexose-1-Phosphate Uridylyltransferase (EC 2.7.7.12), no gene assigned.
- D-Glucose 1-phosphate + proton + UTP ⇌ Diphosphate + UDPglucose in the cytosol. UTP-Glucose-1-Phosphate Uridylyltransferase (EC 2.7.7.9), encoded by WP_002516708.1 or HMPREF9337_RS03215.
- UDPglucose ⇌ UDP-D-galactose(2-) in the cytosol. UDPglucose 4-Epimerase (EC 5.1.3.2), encoded by HMPREF9337_RS01105.
- 1,4-Lactone + Water ⇌ 4-Hydroxyacid + proton in the cytosol. 1,4-Lactone hydroxyacylhydrolase, encoded by WP_002518813.1 or WP_002534223.1.

Genes: WP_002517487.1, HMPREF9337_RS02175, WP_002518187.1, HMPREF9337_RS10800, WP_002515823.1, HMPREF9337_RS00450, WP_002516708.1, HMPREF9337_RS03215, WP_002516535.1, HMPREF9337_RS08995, WP_002518813.1, WP_002534223.1, HMPREF9337_RS01105

Subsystem: Galactose metabolism